One subsystem of Lactobacillus hamsteri DSM 5661 = JCM 6256 (Tjmoutinho/Lactobacillus), a genome-scale metabolic model of Lactobacillus hamsteri DSM 5661 = JCM 6256: 7 reactions and 6 genes.
The model file names no subsystems; reactions are grouped by the subsystem or pathway that their identifiers have in BiGG, VMH, KEGG or MetaCyc, so a group may be only a fragment of its pathway.

1. Succinate-semialdehyde:NADP+ oxidoreductase, EC 1.2.1.16, 1.2.1.79
   H2O + NADP + 4-Oxobutanoate => NADPH + Succinate + 2 H+  (cytosol)
   Genes: 1423754_._3_._peg_._78

2. L-Aspartate:ammonia ligase (AMP-forming), EC 6.3.1.1, 6.3.5.4
   ATP + NH3 + L-Aspartate => PPi + AMP + 2 H+ + L-Asparagine  (cytosol)
   Genes: 1423754_._3_._peg_._1208

3. Succinate-semialdehyde:NAD+ oxidoreductase, EC 1.2.1.16, 1.2.1.24
   H2O + NAD + 4-Oxobutanoate => NADH + Succinate + 2 H+  (cytosol)
   Genes: 1423754_._3_._peg_._78

4. Carbon-dioxide:ammonia ligase (ADP-forming,carbamate-phosphorylating), EC 6.3.4.16, 6.3.4.16-
   H2O + 2 ATP + CO2 + NH3 <=> 2 ADP + Phosphate + 3 H+ + Carbamoylphosphate  (cytosol)
   Genes: 1423754_._3_._peg_._1735

5. L-Aspartate:2-oxoglutarate aminotransferase, EC 2.6.1.1
   2-Oxoglutarate + L-Aspartate <=> L-Glutamate + Oxaloacetate  (cytosol)
   Genes: 1423754_._3_._peg_._211

6. L-Glutamate:ammonia ligase (ADP-forming), EC 6.3.1.2
   ATP + NH3 + L-Glutamate => ADP + Phosphate + L-Glutamine + H+  (cytosol)
   Genes: 1423754_._3_._peg_._704

7. L-aspartate:L-glutamine amido-ligase (AMP-forming), EC 6.3.5.4
   H2O + ATP + L-Aspartate + L-Glutamine => PPi + AMP + L-Glutamate + 2 H+ + L-Asparagine  (cytosol)
   Genes: 1423754_._3_._peg_._120

Subsystem: Alanine, aspartate and glutamate metabolism